One subsystem of iYO844 (felipeg210303/GEMcompare), a genome-scale metabolic model of an organism or community that the file does not name: 3 reactions and 3 genes.
The model file names no subsystems; reactions are grouped by the subsystem or pathway that their identifiers have in BiGG, VMH, KEGG or MetaCyc, so a group may be only a fragment of its pathway.

1. phosphoenolpyruvate carboxykinase, EC 4.1.1.49
   atp + oaa → adp + co2 + pep  (cytoplasm)
   Genes: BG11841

2. malic enzyme (NADP), EC 1.1.1.40
   mal-L + nadp → co2 + nadph + pyr  (cytoplasm)
   Genes: BG13922

3. inorganic diphosphatase, EC 3.6.1.1
   h2o + ppi → h + 2 pi  (cytoplasm)
   Genes: BG10014

Subsystem: Anaplerotic Reactions